Pathway: Amino sugar and nucleotide sugar metabolism - Chlorobium phaeobacteroides DSM 266
KEGG pathway cph00520
Organism: Chlorobium phaeobacteroides DSM 266 (Prokaryotes > Bacteria > Chlorobiota > Chlorobium)
The steps and any description are KEGG's general ones. This genome's genes are matched to them by orthology.
Class: Metabolism > Glycan biosynthesis and metabolism

[GDP-Man biosynthesis, Fru-6P => GDP-Man (module M01000, complete in this genome)]
(1) D-Fructose 6-phosphate <=> D-Mannose 6-phosphate. D-Mannose 6-phosphate <=> D-Fructose 6-phosphate (R00772, EC 5.3.1.8). Catalysed by mannose-1-phosphate guanylyltransferase / mannose-6-phosphate isomerase: Cpha266_2595.
(2) D-Mannose 6-phosphate <=> D-Mannose 1-phosphate (R01818, EC 5.4.2.8). Catalysed by phosphomannomutase: Cpha266_0388.
(3) D-Mannose 1-phosphate <=> GDP-mannose. GTP + D-Mannose 1-phosphate <=> Diphosphate + GDP-mannose (R00885, EC 2.7.7.13). Catalysed by mannose-1-phosphate guanylyltransferase: Cpha266_0204; mannose-1-phosphate guanylyltransferase: Cpha266_2393; mannose-1-phosphate guanylyltransferase / mannose-6-phosphate isomerase: Cpha266_2595.

[UDP-GlcA/GalA biosynthesis, UDP-Glc => UDP-GlcA => UDP-GalA (module M00999, complete in this genome)]
(1) UDP-glucose => UDP-glucuronate. UDP-glucose + H2O + 2 NAD+ <=> UDP-glucuronate + 2 NADH + 2 H+ (R00286, EC 1.1.1.22). Catalysed by UDPglucose 6-dehydrogenase: Cpha266_1534.
(2) UDP-glucuronate <=> UDP-D-galacturonate (R01385, EC 5.1.3.6). Catalysed by UDP-glucuronate 4-epimerase: Cpha266_1741.

[UDP-MurNAc biosynthesis, Fru-6P => UDP-MurNAc (module M00995, partly present)]
(1) D-Fructose 6-phosphate => D-Glucosamine 6-phosphate. L-Glutamine + D-Fructose 6-phosphate <=> L-Glutamate + D-Glucosamine 6-phosphate (R00768, EC 2.6.1.16). Catalysed by glutamine---fructose-6-phosphate transaminase (isomerizing): Cpha266_2605, Cpha266_2676.
(2) D-Glucosamine 6-phosphate <=> alpha-D-Glucosamine 1-phosphate. Reaction R02060. No gene is listed for this step.
(3) alpha-D-Glucosamine 1-phosphate => N-Acetyl-alpha-D-glucosamine 1-phosphate. Reaction R05332. No gene is listed for this step.
(4) N-Acetyl-alpha-D-glucosamine 1-phosphate => UDP-N-acetyl-alpha-D-glucosamine. UTP + N-Acetyl-alpha-D-glucosamine 1-phosphate <=> Diphosphate + UDP-N-acetyl-alpha-D-glucosamine (R00416, EC 2.7.7.23). Catalysed by UDP-N-acetylglucosamine pyrophosphorylase: Cpha266_0378.
(5) UDP-N-acetyl-alpha-D-glucosamine => UDP-N-acetyl-3-(1-carboxyvinyl)-D-glucosamine. Phosphoenolpyruvate + UDP-N-acetyl-alpha-D-glucosamine <=> UDP-N-acetyl-3-(1-carboxyvinyl)-D-glucosamine + Orthophosphate (R00660, EC 2.5.1.7). Catalysed by UDP-N-acetylglucosamine 1-carboxyvinyltransferase: Cpha266_0807.
(6) UDP-N-acetyl-3-(1-carboxyvinyl)-D-glucosamine => UDP-N-acetylmuramate. UDP-N-acetylmuramate + NAD+ <=> UDP-N-acetyl-3-(1-carboxyvinyl)-D-glucosamine + NADH + H+ (R03191, EC 1.3.1.98). Catalysed by UDP-N-acetylmuramate dehydrogenase: Cpha266_1255. Alternatively: UDP-N-acetylmuramate + NADP+ <=> UDP-N-acetyl-3-(1-carboxyvinyl)-D-glucosamine + NADPH + H+ (R03192, EC 1.3.1.98). Catalysed by UDP-N-acetylmuramate dehydrogenase: Cpha266_1255.

[Further reactions]
N-Acetylmuramate => N-Acetylmuramic acid alpha-1-phosphate. N-Acetylmuramate + ATP <=> N-Acetylmuramic acid alpha-1-phosphate + ADP (R11024, EC 2.7.1.221). Catalysed by N-acetylmuramate 1-kinase: Cpha266_0203.
alpha-D-Glucose => alpha-D-Glucose 6-phosphate. ATP + alpha-D-Glucose <=> ADP + alpha-D-Glucose 6-phosphate (R01786, EC 2.7.1.2). Catalysed by glucokinase: Cpha266_2372.
UDP-glucose <=> UDP-alpha-D-galactose (R00291, EC 5.1.3.2). Catalysed by UDP-glucose 4-epimerase: Cpha266_1993.
N-Acetyl-D-glucosamine => N-Acetyl-alpha-D-glucosamine 1-phosphate. N-Acetyl-D-glucosamine + ATP <=> N-Acetyl-alpha-D-glucosamine 1-phosphate + ADP (R08968, EC 2.7.1.162, 2.7.1.-). Catalysed by N-acetylmuramate 1-kinase: Cpha266_0203.
Chitobiose => N-Acetyl-D-glucosamine. Chitobiose + H2O <=> 2 N-Acetyl-D-glucosamine (R00022, EC 3.2.1.52). Catalysed by beta-N-acetylhexosaminidase: Cpha266_2499, Cpha266_2578.
alpha-D-Glucose 6-phosphate <=> beta-D-Fructose 6-phosphate (R02740, EC 5.3.1.9). Catalysed by glucose-6-phosphate isomerase: Cpha266_1095.
alpha-D-Glucose 6-phosphate <=> D-Fructose 6-phosphate (R13199, EC 5.3.1.9). Catalysed by glucose-6-phosphate isomerase: Cpha266_1095.
D-Glucose 1-phosphate => dTDP-glucose. dTTP + D-Glucose 1-phosphate <=> Diphosphate + dTDP-glucose (R02328, EC 2.7.7.24). Catalysed by glucose-1-phosphate thymidylyltransferase: Cpha266_0923, Cpha266_1998.
D-Fructose => D-Fructose 6-phosphate. ATP + D-Fructose <=> ADP + D-Fructose 6-phosphate (R00760, EC 2.7.1.4). Catalysed by fructokinase: Cpha266_2738.

[Modules complete in this genome]
UDP-GlcA/GalA biosynthesis, UDP-Glc => UDP-GlcA => UDP-GalA (M00999)
GDP-Man biosynthesis, Fru-6P => GDP-Man (M01000)
